AGORA2 Helicobacter pylori SJM180: Fatty acid oxidation
Organism: Helicobacter pylori SJM180
9 reactions and 5 genes.
Reactions are grouped by the subsystem they have in other AGORA2 strains.

reaction | equation | compartment | EC | gene rule | PMID
acetyl-CoA C-acyltransferase (butanoyl-CoA) (r) | Acetyl-CoA + Butanoyl-CoA ⇌ 3-Oxohexanoyl-CoA + CoA | cytoplasm | 2.3.1.16 | HPSJM_RS03360 or HPSJM_RS03360 or WP_001006830.1 | -
acetyl-CoA C-acyltransferase (hexanoyl-CoA) (r) | Acetyl-CoA + Hexanoyl-CoA (n-C6:0CoA) ⇌ 3-Oxooctanoyl-CoA + CoA | cytoplasm | 2.3.1.16 | HPSJM_RS03360 | -
acetyl-CoA C-acyltransferase (octanoyl-CoA) (r) | Acetyl-CoA + Octanoyl-CoA (n-C8:0CoA) ⇌ 3-Oxodecanoyl-CoA + CoA | cytoplasm | 2.3.1.16 | HPSJM_RS03360 | -
acetyl-CoA C-acyltransferase (decanoyl-CoA) (r) | Acetyl-CoA + Decanoyl-CoA (n-C10:0CoA) ⇌ 3-Oxododecanoyl-CoA + CoA | cytoplasm | 2.3.1.16 | HPSJM_RS03360 | -
acetyl-CoA C-acyltransferase (dodecanoyl-CoA) (r) | Acetyl-CoA + Dodecanoyl-CoA (n-C12:0CoA) ⇌ 3-Oxotetradecanoyl-CoA + CoA | cytoplasm | 2.3.1.16 | HPSJM_RS03360 | -
acetyl-CoA C-acyltransferase (tetradecanoyl-CoA) (r) | Acetyl-CoA + Tetradecanoyl-CoA (n-C14:0CoA) ⇌ 3-oxopalmitoyl-CoA(4-) + CoA | cytoplasm | 2.3.1.16 | HPSJM_RS03360 | -
O-Acylcarnitine acylhydrolase | H2O + O-Acylcarnitine ⇌ R total + L-Carnitine + H+ | cytoplasm | - | WP_000542243.1 | -
Fatty-Acyl-Acp Hydrolase | Dodecanoyl-ACP (n-C12:0ACP) + H2O ⇌ acyl carrier protein + laurate + H+ | cytoplasm | 3.1.2.14 | - | -
Acetyl Coenzyme A Acp Transacylase | acyl carrier protein + Acetyl-CoA ⇌ Acetyl-ACP + CoA | cytoplasm | 2.3.1.38 | HPSJM_RS01040 and HPSJM_RS02715 | -

Genes: HPSJM_RS03360, WP_001006830.1, WP_000542243.1, HPSJM_RS01040, HPSJM_RS02715